One subsystem of blankName (JBiaggi/GECKO), a genome-scale metabolic model of Yarrowia lipolytica CLIB122: 101 reactions and 25 genes.

1. 3-hexaprenyl-4,5-dihydroxybenzoate transport
   3-hexaprenyl-4,5-dihydroxybenzoic acid [cytoplasm] <-> 3-hexaprenyl-4,5-dihydroxybenzoic acid [mitochondrion]

2. ADP/ATP transporter
   ATP [mitochondrion] + ADP [cytoplasm] <-> ATP [cytoplasm] + ADP [mitochondrion]
   Genes: YALI0A10659g or YALI0D08228g or YALI0F19712g

3. carnithine-acetylcarnithine carrier
   O-acetylcarnitine [cytoplasm] + (R)-carnitine [mitochondrion] -> (R)-carnitine [cytoplasm] + O-acetylcarnitine [mitochondrion]
   Genes: YALI0C02431g

4. coenzyme A transport
   CoA [cytoplasm] -> CoA [mitochondrion]
   Genes: YALI0F15433g

5. CTP transport
   H+_p+1 [cytoplasm] + CTP [cytoplasm] + CMP [mitochondrion] -> H+_p+1 [mitochondrion] + CMP [cytoplasm] + CTP [mitochondrion]
   Genes: YALI0F05500g

6. aspartate transport
   H+_p+1 [cytoplasm] + L-aspartate [cytoplasm] <-> H+_p+1 [mitochondrion] + L-aspartate [mitochondrion]
   Genes: YALI0D26147g

7. aspartate-glutamate transporter
   L-glutamate [cytoplasm] + L-aspartate [mitochondrion] -> L-glutamate [mitochondrion] + L-aspartate [cytoplasm]
   Genes: YALI0D26147g

8. CTP/CMP antiport
   2 H+_p+1 [cytoplasm] + CTP [cytoplasm] + CMP [mitochondrion] -> 2 H+_p+1 [mitochondrion] + CMP [cytoplasm] + CTP [mitochondrion]
   Genes: YALI0F05500g

9. D-lactate transport
   (R)-lactate [cytoplasm] + H+_p+1 [cytoplasm] -> (R)-lactate [mitochondrion] + H+_p+1 [mitochondrion]

10. D-lactate/pyruvate antiport
   (R)-lactate [cytoplasm] + pyruvate [mitochondrion] <-> pyruvate [cytoplasm] + (R)-lactate [mitochondrion]

11. pyruvate transport
   pyruvate [cytoplasm] + H+_p+1 [cytoplasm] -> pyruvate [mitochondrion] + H+_p+1 [mitochondrion]

12. fadH2 transport
   FADH2 [mitochondrion] -> FADH2 [cytoplasm]
   Genes: YALI0A16863g

13. GTP/GDP translocase
   H+_p+1 [cytoplasm] + GDP [mitochondrion] + GTP [cytoplasm] -> H+_p+1 [mitochondrion] + GTP [mitochondrion] + GDP [cytoplasm]
   Genes: YALI0C14498g

14. iron (II) transport
   iron [cytoplasm] -> iron [mitochondrion]

15. isopentenyl diphosphate transport
   isopentenyl diphosphate [cytoplasm] <-> isopentenyl diphosphate [mitochondrion]

16. L-glutamate transport
   H+_p+1 [cytoplasm] + L-glutamate [cytoplasm] -> H+_p+1 [mitochondrion] + L-glutamate [mitochondrion]
   Genes: YALI0D26147g

17. L-lactate transport
   (S)-lactate [cytoplasm] <-> (S)-lactate [mitochondrion]
   Genes: YALI0C15488g or YALI0C21406g or YALI0D20108g or YALI0D24607g

18. NAD transport
   NAD [cytoplasm] -> NAD [mitochondrion]
   Genes: YALI0E16478g or YALI0E16478g

19. NAD transport
   NAD [cytoplasm] + dAMP [mitochondrion] -> NAD [mitochondrion] + dAMP [cytoplasm]
   Genes: YALI0E16478g

20. NAD transport
   AMP [mitochondrion] + NAD [cytoplasm] -> NAD [mitochondrion] + AMP [cytoplasm]
   Genes: YALI0E16478g

21. NAD transport
   NAD [cytoplasm] + dGMP [mitochondrion] -> NAD [mitochondrion] + dGMP [cytoplasm]
   Genes: YALI0E16478g

22. ornithine transport
   H+_p+1 [cytoplasm] + ornithine [mitochondrion] -> H+_p+1 [mitochondrion] + ornithine [cytoplasm]
   Genes: YALI0D06798g

23. oxaloacetate transport
   H+_p+1 [cytoplasm] + oxaloacetate [cytoplasm] -> H+_p+1 [mitochondrion] + oxaloacetate [mitochondrion]
   Genes: YALI0E04048g

24. pentaprenyl diphosphate transport
   pentaprenyl diphosphate [cytoplasm] <-> pentaprenyl diphosphate [mitochondrion]

25. phosphate transport
   H+_p+1 [cytoplasm] + phosphate [cytoplasm] -> H+_p+1 [mitochondrion] + phosphate [mitochondrion]
   Genes: YALI0C05753g or YALI0F14223g

26. S-adenosyl-L-methionine transport
   S-adenosyl-L-methionine [cytoplasm] <-> S-adenosyl-L-methionine [mitochondrion]
   Genes: YALI0C19195g

27. succinate transport
   phosphate [mitochondrion] + succinate [cytoplasm] -> phosphate [cytoplasm] + succinate [mitochondrion]
   Genes: YALI0B03344g

28. succinate-fumarate transport
   fumarate [mitochondrion] + succinate [cytoplasm] -> fumarate [cytoplasm] + succinate [mitochondrion]
   Genes: YALI0E34672g

29. thiamine diphosphate transport
   TDP [cytoplasm] -> TDP [mitochondrion]
   Genes: YALI0F20262g

30. UTP transport
   H+_p+1 [cytoplasm] + UTP [cytoplasm] + FMN [mitochondrion] + UMP [mitochondrion] -> H+_p+1 [mitochondrion] + UMP [cytoplasm] + FMN [cytoplasm] + UTP [mitochondrion]
   Genes: YALI0F05500g

31. UTP/UMP antiport
   2 H+_p+1 [cytoplasm] + UTP [cytoplasm] + UMP [mitochondrion] -> 2 H+_p+1 [mitochondrion] + UMP [cytoplasm] + UTP [mitochondrion]
   Genes: YALI0F05500g

32. 2-dehydro-3-deoxy-D-arabino-heptonate7-phohsphate transport
   7-phospho-2-dehydro-3-deoxy-D-arabino-heptonic acid [cytoplasm] <-> 7-phospho-2-dehydro-3-deoxy-D-arabino-heptonic acid [mitochondrion]

33. 2-dehydropantoate transport
   2-dehydropantoate [cytoplasm] <-> 2-dehydropantoate [mitochondrion]

34. 2-isopropylmalate transport
   2-isopropylmalate [cytoplasm] <-> 2-isopropylmalate [mitochondrion]

35. 2-oxobutanoate transporter
   2-oxobutanoate [cytoplasm] <-> 2-oxobutanoate [mitochondrion]

36. 3-carboxy-4-methyl-2-oxopentanoate transport
   (2S)-2-isopropyl-3-oxosuccinate [cytoplasm] <-> (2S)-2-isopropyl-3-oxosuccinate [mitochondrion]

37. 3-methyl-2-oxopentanoate transport
   (S)-3-methyl-2-oxopentanoate [cytoplasm] <-> (S)-3-methyl-2-oxopentanoate [mitochondrion]

38. 3-octaprenyl-4-hydroxybenzoate transport
   3-hexaprenyl-4-hydroxybenzoic acid [cytoplasm] <-> 3-hexaprenyl-4-hydroxybenzoic acid [mitochondrion]

39. 4-aminobenzoate transport
   4-aminobenzoate [cytoplasm] <-> 4-aminobenzoate [mitochondrion]

40. 4-aminobutanal transport
   4-aminobutanal [cytoplasm] <-> 4-aminobutanal [mitochondrion]

41. 4-aminobutyrate transport
   gamma-aminobutyrate [cytoplasm] <-> gamma-aminobutyrate [mitochondrion]

42. 4-hydroxy-2-oxoglutarate transport
   4-hydroxy-2-oxoglutarate [cytoplasm] <-> 4-hydroxy-2-oxoglutarate [mitochondrion]

43. 4-hydroxybenzoate transport
   4-hydroxybenzoate [cytoplasm] <-> 4-hydroxybenzoate [mitochondrion]

44. 5-aminolevulinate transport
   5-aminolevulinate [cytoplasm] <-> 5-aminolevulinate [mitochondrion]

45. acetaldehyde transport
   acetaldehyde [mitochondrion] <-> acetaldehyde [cytoplasm]

46. adenine transport
   adenine [cytoplasm] <-> adenine [mitochondrion]

47. adenosine 3',5'-bisphosphate transport
   adenosine 3',5'-bismonophosphate [cytoplasm] <-> adenosine 3',5'-bismonophosphate [mitochondrion]

48. arginine transport
   H+_p+1 [cytoplasm] + L-arginine [cytoplasm] -> H+_p+1 [mitochondrion] + L-arginine [mitochondrion]

49. asparagine transport
   L-asparagine [cytoplasm] -> L-asparagine [mitochondrion]

50. CO2 transport
   CO2 [cytoplasm] <-> CO2 [mitochondrion]

51. D-erythrose 4-phosphate transport
   D-erythrose 4-phosphate [cytoplasm] <-> D-erythrose 4-phosphate [mitochondrion]

52. dhnpt transport
   7,8-dihydroneopterin [cytoplasm] <-> 7,8-dihydroneopterin [mitochondrion]

53. dihydrofolate transport
   dihydrofolic acid [cytoplasm] <-> dihydrofolic acid [mitochondrion]

54. dihydropteroate transport
   7,8-dihydropteroate [cytoplasm] <-> 7,8-dihydropteroate [mitochondrion]

55. dihydroxyacetone phosphate transport
   dihydroxyacetone phosphate [mitochondrion] <-> dihydroxyacetone phosphate [cytoplasm]

56. ethanol transport, mitochondrial
   ethanol [cytoplasm] <-> ethanol [mitochondrion]

57. farnesyl diphosphate transport
   farnesyl diphosphate [cytoplasm] <-> farnesyl diphosphate [mitochondrion]

58. formate transport
   formate [mitochondrion] -> formate [cytoplasm]

59. glycerol-3-phosphate shuttle
   glycerol 3-phosphate [cytoplasm] <-> glycerol 3-phosphate [mitochondrion]

60. glycine transport
   L-glycine [cytoplasm] -> L-glycine [mitochondrion]

61. glycoaldehyde transport
   glycolaldehyde [cytoplasm] <-> glycolaldehyde [mitochondrion]

62. guanine transport
   guanine [cytoplasm] <-> guanine [mitochondrion]

63. guanosine transport
   guanosine [cytoplasm] -> guanosine [mitochondrion]

64. L-histidine transport, mitochondrial
   L-histidine [cytoplasm] -> L-histidine [mitochondrion]

65. hydroxymethylglutaryl-CoA transport
   3-hydroxy-3-methylglutaryl-CoA [cytoplasm] <-> 3-hydroxy-3-methylglutaryl-CoA [mitochondrion]

66. indole-3-acetate transport
   indole-3-acetate [cytoplasm] <-> indole-3-acetate [mitochondrion]

67. isoamyl alcohol transport
   isoamylol [cytoplasm] <-> isoamylol [mitochondrion]

68. L-alanine transport
   L-alanine [mitochondrion] -> L-alanine [cytoplasm]

69. L-carnitine transport
   (R)-carnitine [mitochondrion] -> (R)-carnitine [cytoplasm]

70. L-erythro-4-hydroxyglutamate transport
   erythro-4-hydroxy-L-glutamic acid [cytoplasm] <-> erythro-4-hydroxy-L-glutamic acid [mitochondrion]

71. L-isoleucine transport
   L-isoleucine [mitochondrion] -> L-isoleucine [cytoplasm]

72. L-proline transport
   L-proline [cytoplasm] <-> L-proline [mitochondrion]

73. lysine transport
   L-lysine [cytoplasm] -> L-lysine [mitochondrion]

74. methionine transport
   L-methionine [mitochondrion] -> L-methionine [cytoplasm]

75. NH3 transport
   ammonium [cytoplasm] <-> ammonium [mitochondrion]

76. O-acetylcarnintine transport into mitochondria
   O-acetylcarnitine [cytoplasm] -> O-acetylcarnitine [mitochondrion]

77. O2 transport
   oxygen [cytoplasm] <-> oxygen [mitochondrion]

78. panthetheine 4'-phosphate transport
   pantetheine 4'-phosphate [cytoplasm] <-> pantetheine 4'-phosphate [mitochondrion]

79. phenylalanine transport
   L-phenylalanine [cytoplasm] -> L-phenylalanine [mitochondrion]

80. protoporphyrinogen IX transport
   protoporphyrinogen [cytoplasm] <-> protoporphyrinogen [mitochondrion]

81. PRPP transport
   PRPP [cytoplasm] <-> PRPP [mitochondrion]

82. pyrophosphate transport
   diphosphate [cytoplasm] <-> diphosphate [mitochondrion]

83. quinolinate transport
   quinolinate [cytoplasm] <-> quinolinate [mitochondrion]

84. riboflavin transport
   riboflavin [cytoplasm] -> riboflavin [mitochondrion]

85. S-adenosyl-L-homocysteine transport
   S-adenosyl-L-homocysteine [cytoplasm] <-> S-adenosyl-L-homocysteine [mitochondrion]

86. serine transport
   L-serine [cytoplasm] -> L-serine [mitochondrion]

87. threonine transport
   L-threonine [cytoplasm] -> L-threonine [mitochondrion]

88. tryptophan transport
   L-tryptophan [cytoplasm] -> L-tryptophan [mitochondrion]

89. tyrosine transport
   L-tyrosine [cytoplasm] -> L-tyrosine [mitochondrion]

90. valine transport
   L-valine [cytoplasm] <-> L-valine [mitochondrion]

91. water diffusion
   H2O [cytoplasm] <-> H2O [mitochondrion]

92. proton leak
   H+_p+1 [cytoplasm] -> H+_p+1 [mitochondrion]

93. heme a transport
   heme a [mitochondrion] <-> heme a [cytoplasm]

94. Leucine transport
   L-leucine [mitochondrion] -> L-leucine [cytoplasm]

95. 2-oxoadipate and 2-oxoglutarate transport
   (S)-malate [cytoplasm] + 2-oxoadipic acid [mitochondrion] <-> 2-oxoadipic acid [cytoplasm] + (S)-malate [mitochondrion]
   Genes: YALI0D02629g

96. citrate transport
   citrate [cytoplasm] + (S)-malate [mitochondrion] <-> citrate [mitochondrion] + (S)-malate [cytoplasm]
   Genes: YALI0F26323g

97. AKG transporter, mitochonrial
   2-oxoglutarate [cytoplasm] + citrate [mitochondrion] <-> 2-oxoglutarate [mitochondrion] + citrate [cytoplasm]
   Genes: YALI0B10736g

98. oxoglutarate/malate exchange
   2-oxoglutarate [mitochondrion] + (S)-malate [cytoplasm] -> 2-oxoglutarate [cytoplasm] + (S)-malate [mitochondrion]
   Genes: YALI0D02629g

99. citrate transport
   phosphoenolpyruvate [mitochondrion] + citrate [cytoplasm] <-> phosphoenolpyruvate [cytoplasm] + citrate [mitochondrion]
   Genes: YALI0F26323g

100. citrate transport
   isocitrate [mitochondrion] + citrate [cytoplasm] <-> citrate [mitochondrion] + isocitrate [cytoplasm]
   Genes: YALI0F26323g

101. malate transport
   phosphate [mitochondrion] + (S)-malate [cytoplasm] -> phosphate [cytoplasm] + (S)-malate [mitochondrion]
   Genes: YALI0B03344g

Genes: YALI0D02629g, YALI0A10659g, YALI0D08228g, YALI0F19712g, YALI0B10736g, YALI0D26147g, YALI0C02431g, YALI0F26323g, YALI0F15433g, YALI0F05500g, YALI0A16863g, YALI0C14498g, YALI0C15488g, YALI0C21406g, YALI0D20108g, YALI0D24607g, YALI0B03344g, YALI0E16478g, YALI0D06798g, YALI0E04048g, YALI0C05753g, YALI0F14223g, YALI0C19195g, YALI0E34672g, YALI0F20262g

Subsystem: Transport, mitochondrion